# Biosynthesis of cofactors - Gloeomargaritales cyanobacterium VI4D9 (part 2 of 2)
KEGG pathway gcy01240
Organism: Gloeomargaritales cyanobacterium VI4D9 (Prokaryotes > Bacteria > Cyanobacteriota > unclassified Gloeomargaritales)
Projected from a reference pathway through KEGG orthologs, so not all of it need apply to this organism.
Only part of this genome's gene assignments is listed here.

De novo pyrimidine biosynthesis, glutamine (+ PRPP) => UMP (module M00051, partly present):
1. L-Glutamine => Carbamoyl phosphate. 2 ATP + L-Glutamine + HCO3- + H2O <=> 2 ADP + Orthophosphate + L-Glutamate + Carbamoyl phosphate (R00575, EC 6.3.5.5). Catalysed by carbamoyl-phosphate synthase large subunit: carB (LQF76_14900); carbamoyl-phosphate synthase small subunit: carA (LQF76_13365).
2. Carbamoyl phosphate => N-Carbamoyl-L-aspartate. Carbamoyl phosphate + L-Aspartate <=> Orthophosphate + N-Carbamoyl-L-aspartate (R01397, EC 2.1.3.2). Catalysed by aspartate carbamoyltransferase catalytic subunit: LQF76_05005.
3. N-Carbamoyl-L-aspartate => (S)-Dihydroorotate. (S)-Dihydroorotate + H2O <=> N-Carbamoyl-L-aspartate (R01993, EC 3.5.2.3). Catalysed by dihydroorotase: LQF76_07845, LQF76_12360.
4. (S)-Dihydroorotate => Orotate. (S)-Dihydroorotate + Quinone <=> Orotate + Hydroquinone (R01868, EC 1.3.5.2). Catalysed by dihydroorotate dehydrogenase: LQF76_14205.
5. Orotate + 5-Phospho-alpha-D-ribose 1-diphosphate => Orotidine 5'-phosphate. Orotidine 5'-phosphate + Diphosphate <=> Orotate + 5-Phospho-alpha-D-ribose 1-diphosphate (R01870, EC 2.4.2.10). Catalysed by orotate phosphoribosyltransferase: pyrE (LQF76_08100).
6. Orotidine 5'-phosphate => UMP. Orotidine 5'-phosphate <=> UMP + CO2 (R00965, EC 4.1.1.23). Catalysed by orotidine-5'-phosphate decarboxylase: pyrF (LQF76_01295).

Ubiquinone biosynthesis, prokaryotes, chorismate (+ polyprenyl-PP) => ubiquinol (module M00117, partly present):
1. Chorismate <=> 4-Hydroxybenzoate. 4-Hydroxybenzoate + Pyruvate <=> Chorismate (R01302, EC 4.1.3.40). Catalysed by chorismate lyase: LQF76_08080.
2. 4-Hydroxybenzoate + all-trans-Polyprenyl diphosphate => 4-Hydroxy-3-polyprenylbenzoate. all-trans-Polyprenyl diphosphate + 4-Hydroxybenzoate <=> 4-Hydroxy-3-polyprenylbenzoate + Diphosphate (R05000, EC 2.5.1.39). Catalysed by 4-hydroxybenzoate polyprenyltransferase: LQF76_07775.
3. 4-Hydroxy-3-polyprenylbenzoate => 2-Polyprenylphenol. 2-Polyprenylphenol + CO2 <=> 4-Hydroxy-3-polyprenylbenzoate (R04985, EC 4.1.1.98). Catalysed by 4-hydroxy-3-polyprenylbenzoate decarboxylase: LQF76_14865; flavin prenyltransferase: LQF76_10535.
4. 2-Polyprenylphenol => 2-Polyprenyl-6-hydroxyphenol. Reaction R08768.
5. 2-Polyprenyl-6-hydroxyphenol => 2-Polyprenyl-6-methoxyphenol. 2-Polyprenyl-6-hydroxyphenol + S-Adenosyl-L-methionine <=> 2-Polyprenyl-6-methoxyphenol + S-Adenosyl-L-homocysteine (R08769, EC 2.1.1.222). Catalysed by 2-polyprenyl-6-hydroxyphenyl methylase / 3-demethylubiquinone-9 3-methyltransferase: ubiG (LQF76_07965).
6. 2-Polyprenyl-6-methoxyphenol => 2-Methoxy-6-all-trans-polyprenyl-1,4-benzoquinol. Reaction R12658.
7. 2-Methoxy-6-all-trans-polyprenyl-1,4-benzoquinol => 5-Methoxy-2-methyl-3-(all-trans-polyprenyl)benzene-1,4-diol. Reaction R09737.
8. 5-Methoxy-2-methyl-3-(all-trans-polyprenyl)benzene-1,4-diol => 3-Demethylubiquinol. Reaction R12067.
9. 3-Demethylubiquinol => Ubiquinol. S-Adenosyl-L-methionine + 3-Demethylubiquinol <=> S-Adenosyl-L-homocysteine + Ubiquinol (R12657, EC 2.1.1.64). Catalysed by 2-polyprenyl-6-hydroxyphenyl methylase / 3-demethylubiquinone-9 3-methyltransferase: ubiG.

Thiamine biosynthesis, prokaryotes, AIR (+ DXP/glycine) => TMP/TPP (module M00895, partly present):
1. Sulfur-carrier protein => Adenylyl-[sulfur-carrier protein]. Reaction R07459.
2. Adenylyl-[sulfur-carrier protein] => Thiocarboxy-[sulfur-carrier protein]. Reaction R07461.
3. New starting compound: Glycine => Iminoglycine. Glycine + Oxygen <=> Iminoglycine + Hydrogen peroxide (R07463, EC 1.4.3.19). Catalysed by glycine oxidase: thiO (LQF76_09385).
4. 1-Deoxy-D-xylulose 5-phosphate + Iminoglycine + Thiocarboxy-[sulfur-carrier protein] => 2-[(2R,5Z)-2-Carboxy-4-methylthiazol-5(2H)-ylidene]ethyl phosphate. 1-Deoxy-D-xylulose 5-phosphate + Iminoglycine + Thiocarboxy-[sulfur-carrier protein] <=> 2-[(2R,5Z)-2-Carboxy-4-methylthiazol-5(2H)-ylidene]ethyl phosphate + Sulfur-carrier protein + 2 H2O (R10247, EC 2.8.1.10). Catalysed by thiazole synthase: LQF76_05630.
5. 2-[(2R,5Z)-2-Carboxy-4-methylthiazol-5(2H)-ylidene]ethyl phosphate => 2-(2-Carboxy-4-methylthiazol-5-yl)ethyl phosphate. Reaction R09977.
6. New starting compound: Aminoimidazole ribotide => 4-Amino-2-methyl-5-(phosphooxymethyl)pyrimidine. Aminoimidazole ribotide + S-Adenosyl-L-methionine <=> 4-Amino-2-methyl-5-(phosphooxymethyl)pyrimidine + 5'-Deoxyadenosine + L-Methionine + Formate + CO (R03472, EC 4.1.99.17). Catalysed by phosphomethylpyrimidine synthase: thiC (LQF76_12430).
7. 4-Amino-2-methyl-5-(phosphooxymethyl)pyrimidine => 4-Amino-5-hydroxymethyl-2-methylpyrimidine diphosphate. Reaction R04509.
8. 4-Amino-5-hydroxymethyl-2-methylpyrimidine diphosphate + 2-(2-Carboxy-4-methylthiazol-5-yl)ethyl phosphate => Thiamin monophosphate. 4-Amino-5-hydroxymethyl-2-methylpyrimidine diphosphate + 2-(2-Carboxy-4-methylthiazol-5-yl)ethyl phosphate <=> Thiamin monophosphate + Diphosphate + CO2 (R10712, EC 2.5.1.3). Catalysed by thiamine-phosphate pyrophosphorylase: LQF76_03620.
9. Thiamin monophosphate => Thiamin diphosphate. ATP + Thiamin monophosphate <=> ADP + Thiamin diphosphate (R00617, EC 2.7.4.16). Catalysed by thiamine-monophosphate kinase: thiL (LQF76_10550).

Molybdenum cofactor biosynthesis, GTP => molybdenum cofactor (module M00880, partly present):
1. GTP => (8S)-3',8-Cyclo-7,8-dihydroguanosine 5'-triphosphate. GTP + S-Adenosyl-L-methionine + Reduced acceptor <=> (8S)-3',8-Cyclo-7,8-dihydroguanosine 5'-triphosphate + 5'-Deoxyadenosine + L-Methionine + Acceptor (R09394, EC 4.1.99.22). Catalysed by GTP 3',8-cyclase: moaA (LQF76_08695).
2. (8S)-3',8-Cyclo-7,8-dihydroguanosine 5'-triphosphate => Precursor Z. (8S)-3',8-Cyclo-7,8-dihydroguanosine 5'-triphosphate + H2O <=> Precursor Z + Diphosphate (R11372, EC 4.6.1.17). Catalysed by cyclic pyranopterin monophosphate synthase: moaC (LQF76_08700).
3. Precursor Z => Molybdopterin. Precursor Z + 2 Thiocarboxy-[sulfur-carrier protein] <=> Molybdopterin + 2 Sulfur-carrier protein (R09395, EC 2.8.1.12). Catalysed by molybdopterin synthase catalytic subunit: LQF76_08710.
4. Molybdopterin => Adenylated molybdopterin. Reaction R09726.
5. Adenylated molybdopterin => Molybdoenzyme molybdenum cofactor. Adenylated molybdopterin + Molybdate <=> Molybdoenzyme molybdenum cofactor + AMP + H2O (R09735, EC 2.10.1.1). Catalysed by molybdopterin molybdotransferase: LQF76_08690.

C1-unit interconversion, prokaryotes (module M00140, partly present):
1. Tetrahydrofolate => 5,10-Methylenetetrahydrofolate. 5,10-Methylenetetrahydrofolate + Glycine + H2O <=> Tetrahydrofolate + L-Serine (R00945, EC 2.1.2.1). Catalysed by glycine hydroxymethyltransferase: LQF76_08280.
2. 5,10-Methylenetetrahydrofolate <=> 5,10-Methenyltetrahydrofolate. 5,10-Methylenetetrahydrofolate + NADP+ <=> 5,10-Methenyltetrahydrofolate + NADPH (R01220, EC 1.5.1.5). Catalysed by methylenetetrahydrofolate dehydrogenase (NADP+) / methenyltetrahydrofolate cyclohydrolase: folD (LQF76_07820).
3. 5,10-Methenyltetrahydrofolate <=> 10-Formyltetrahydrofolate. 5,10-Methenyltetrahydrofolate + H2O <=> 10-Formyltetrahydrofolate + H+ (R01655, EC 3.5.4.9). Catalysed by methylenetetrahydrofolate dehydrogenase (NADP+) / methenyltetrahydrofolate cyclohydrolase: folD.
4. 10-Formyltetrahydrofolate => Tetrahydrofolate. Reaction R00943.

Pantothenate biosynthesis, valine/L-aspartate => pantothenate (module M00119, partly present):
1. L-Valine <=> 3-Methyl-2-oxobutanoic acid. Reaction R01214.
2. 3-Methyl-2-oxobutanoic acid => 2-Dehydropantoate. 5,10-Methylenetetrahydrofolate + 3-Methyl-2-oxobutanoic acid + H2O <=> Tetrahydrofolate + 2-Dehydropantoate (R01226, EC 2.1.2.11). Catalysed by 3-methyl-2-oxobutanoate hydroxymethyltransferase: panB (LQF76_08075).
3. 2-Dehydropantoate => (R)-Pantoate. Reaction R02472.
4. New starting compound: L-Aspartate => beta-Alanine. L-Aspartate <=> beta-Alanine + CO2 (R00489, EC 4.1.1.11). Catalysed by aspartate 1-decarboxylase: LQF76_12445.
5. (R)-Pantoate + beta-Alanine => Pantothenate. ATP + (R)-Pantoate + beta-Alanine <=> AMP + Diphosphate + Pantothenate (R02473, EC 6.3.2.1). Catalysed by pantoate ligase / CMP/dCMP kinase: LQF76_05145.

Further reactions:
* 2-Carboxy-1,4-naphthoquinone + Phytyl diphosphate => 2-Phytyl-1,4-naphthoquinone. Phytyl diphosphate + 2-Carboxy-1,4-naphthoquinone <=> 2-Phytyl-1,4-naphthoquinone + Diphosphate + CO2 (R12255, EC 2.5.1.130). Catalysed by 2-carboxy-1,4-naphthoquinone phytyltransferase: menA (LQF76_05055).
* 2-Phytyl-1,4-naphthoquinone => Demethylphylloquinol. 2-Phytyl-1,4-naphthoquinone + NADPH + H+ <=> Demethylphylloquinol + NADP+ (R11061, EC 1.6.5.12). Catalysed by demethylphylloquinone reductase: LQF76_14055.
* Demethylphylloquinol => Phylloquinol. Demethylphylloquinol + S-Adenosyl-L-methionine <=> Phylloquinol + S-Adenosyl-L-homocysteine (R04994, EC 2.1.1.329). Catalysed by demethylphylloquinol methyltransferase: ubiE (LQF76_00950).
* GTP => 2,5-Diamino-6-(5-phospho-D-ribosylamino)pyrimidin-4(3H)-one. GTP + 4 H2O <=> Formate + 2,5-Diamino-6-(5-phospho-D-ribosylamino)pyrimidin-4(3H)-one + 2 Orthophosphate (R00425, EC 3.5.4.25). Catalysed by 3,4-dihydroxy 2-butanone 4-phosphate synthase / GTP cyclohydrolase II: ribBA (LQF76_06880).
* 2,5-Diamino-6-(5-phospho-D-ribosylamino)pyrimidin-4(3H)-one => 5-Amino-6-(5'-phosphoribosylamino)uracil. 2,5-Diamino-6-(5-phospho-D-ribosylamino)pyrimidin-4(3H)-one + H2O <=> 5-Amino-6-(5'-phosphoribosylamino)uracil + Ammonia (R03459, EC 3.5.4.26). Catalysed by diaminohydroxyphosphoribosylaminopyrimidine deaminase / 5-amino-6-(5-phosphoribosylamino)uracil reductase: ribD (LQF76_01950).
* 5-Amino-6-(5'-phosphoribosylamino)uracil => 5-Amino-6-(5'-phospho-D-ribitylamino)uracil. 5-Amino-6-(5'-phospho-D-ribitylamino)uracil + NADP+ <=> 5-Amino-6-(5'-phosphoribosylamino)uracil + NADPH + H+ (R03458, EC 1.1.1.193). Catalysed by diaminohydroxyphosphoribosylaminopyrimidine deaminase / 5-amino-6-(5-phosphoribosylamino)uracil reductase: ribD.
* D-Ribulose 5-phosphate => L-3,4-Dihydroxybutan-2-one 4-phosphate. D-Ribulose 5-phosphate <=> L-3,4-Dihydroxybutan-2-one 4-phosphate + Formate (R07281, EC 4.1.99.12). Catalysed by 3,4-dihydroxy 2-butanone 4-phosphate synthase / GTP cyclohydrolase II: ribBA.
* 6,7-Dimethyl-8-(D-ribityl)lumazine => Riboflavin. 2 6,7-Dimethyl-8-(D-ribityl)lumazine <=> Riboflavin + 5-Amino-6-(1-D-ribitylamino)uracil (R00066, EC 2.5.1.9). Catalysed by riboflavin synthase: LQF76_13595.
* Riboflavin => FMN. ATP + Riboflavin <=> ADP + FMN (R00549, EC 2.7.1.26). Catalysed by riboflavin kinase / FMN adenylyltransferase: LQF76_09005.
* FMN => FAD. ATP + FMN <=> Diphosphate + FAD (R00161, EC 2.7.7.2). Catalysed by riboflavin kinase / FMN adenylyltransferase: LQF76_09005.
* Coproporphyrin III => Fe-coproporphyrin III. Fe-coproporphyrin III + 2 H+ <=> Coproporphyrin III + Fe2+ (R11329, EC 4.99.1.9). Catalysed by protoporphyrin/coproporphyrin ferrochelatase: hemH.
* D-Fructose 6-phosphate => D-Mannose 6-phosphate. D-Mannose 6-phosphate <=> D-Fructose 6-phosphate (R00772, EC 5.3.1.8). Catalysed by mannose-6-phosphate isomerase: LQF76_00625.
* 7,8-Dihydroneopterin => 6-(Hydroxymethyl)-7,8-dihydropterin. 7,8-Dihydroneopterin <=> Glycolaldehyde + 6-(Hydroxymethyl)-7,8-dihydropterin (R03504, EC 4.1.2.25). Catalysed by 7,8-dihydroneopterin aldolase/epimerase/oxygenase: folB (LQF76_09220).
* 6-(Hydroxymethyl)-7,8-dihydropterin => Dihydropteroate. 6-(Hydroxymethyl)-7,8-dihydropterin + 4-Aminobenzoate <=> Dihydropteroate + H2O (R03066, EC 2.5.1.15). Catalysed by dihydropteroate synthase: folP (LQF76_10900).
* 6-Hydroxymethyl-7,8-dihydropterin diphosphate => Dihydropteroate. 6-Hydroxymethyl-7,8-dihydropterin diphosphate + 4-Aminobenzoate <=> Diphosphate + Dihydropteroate (R03067, EC 2.5.1.15). Catalysed by dihydropteroate synthase: folP.
* Dihydropteroate => Dihydrofolate. ATP + Dihydropteroate + L-Glutamate <=> ADP + Orthophosphate + Dihydrofolate (R02237, EC 6.3.2.12, 6.3.2.17). Catalysed by dihydrofolate synthase / folylpolyglutamate synthase: LQF76_14895.
* UDP-glucose => UDP-glucuronate. UDP-glucose + H2O + 2 NAD+ <=> UDP-glucuronate + 2 NADH + 2 H+ (R00286, EC 1.1.1.22). Catalysed by UDPglucose 6-dehydrogenase: LQF76_07565.
* 3-Amino-2-oxopropyl phosphate => Pyridoxine phosphate. 3-Amino-2-oxopropyl phosphate + 1-Deoxy-D-xylulose 5-phosphate <=> Pyridoxine phosphate + Orthophosphate + 2 H2O (R05838, EC 2.6.99.2). Catalysed by pyridoxine 5-phosphate synthase: LQF76_08455.
* Pyridoxine phosphate => Pyridoxal phosphate. Pyridoxine phosphate + Oxygen <=> Hydrogen peroxide + Pyridoxal phosphate (R00278, EC 1.4.3.5). Catalysed by pyridoxamine 5'-phosphate oxidase: pdxH (LQF76_06890), LQF76_14195.
* 5-Amino-6-(1-D-ribitylamino)uracil => 5-Amino-5-(4-hydroxybenzyl)-6-(D-ribitylimino)-5,6-dihydrouracil. 5-Amino-6-(1-D-ribitylamino)uracil + L-Tyrosine + S-Adenosyl-L-methionine <=> 5-Amino-5-(4-hydroxybenzyl)-6-(D-ribitylimino)-5,6-dihydrouracil + Iminoglycine + L-Methionine + 5'-Deoxyadenosine (R12161, EC 2.5.1.147). Catalysed by 5-amino-6-(D-ribitylamino)uracil---L-tyrosine 4-hydroxyphenyl transferase: cofH (LQF76_08785).
* 5-Amino-5-(4-hydroxybenzyl)-6-(D-ribitylimino)-5,6-dihydrouracil => 7,8-Didemethyl-8-hydroxy-5-deazariboflavin. 5-Amino-5-(4-hydroxybenzyl)-6-(D-ribitylimino)-5,6-dihydrouracil + S-Adenosyl-L-methionine <=> 7,8-Didemethyl-8-hydroxy-5-deazariboflavin + Ammonia + L-Methionine + 5'-Deoxyadenosine (R12162, EC 4.3.1.32). Catalysed by 7,8-didemethyl-8-hydroxy-5-deazariboflavin synthase: cofG (LQF76_00545).
* 7,8-Diaminononanoate => Dethiobiotin. ATP + 7,8-Diaminononanoate + CO2 <=> ADP + Orthophosphate + Dethiobiotin (R03182, EC 6.3.3.3). Catalysed by dethiobiotin synthetase: bioD.
* (2R)-O-Phospho-3-sulfolactate => (2R)-3-Sulfolactate. (2R)-O-Phospho-3-sulfolactate + H2O <=> (2R)-3-Sulfolactate + Orthophosphate (R05789, EC 3.1.3.71). Catalysed by 2-phosphosulfolactate phosphatase: LQF76_00895.
* gamma-L-Glutamyl-L-cysteine => Glutathione. ATP + gamma-L-Glutamyl-L-cysteine + Glycine <=> ADP + Orthophosphate + Glutathione (R00497, EC 6.3.2.3). Catalysed by glutathione synthase: gshB (LQF76_05455).
* 2-Methyl-6-solanyl-1,4-benzoquinol => Plastoquinol-9. S-Adenosyl-L-methionine + 2-Methyl-6-solanyl-1,4-benzoquinol <=> S-Adenosyl-L-homocysteine + Plastoquinol-9 (R10709, EC 2.1.1.295). Catalysed by MPBQ/MSBQ methyltransferase: LQF76_10610.
* Chorismate => 4-Amino-4-deoxychorismate. Chorismate + L-Glutamine <=> 4-Amino-4-deoxychorismate + L-Glutamate (R01716, EC 2.6.1.85). Catalysed by para-aminobenzoate synthetase component I: LQF76_04560.
* 2-Methyl-6-phytylquinol => 2,3-Dimethyl-5-phytylquinol. 2-Methyl-6-phytylquinol + S-Adenosyl-L-methionine <=> 2,3-Dimethyl-5-phytylquinol + S-Adenosyl-L-homocysteine (R07501, EC 2.1.1.295). Catalysed by MPBQ/MSBQ methyltransferase: LQF76_10610.
* Phylloquinone => Phylloquinol. Phylloquinone + NADH + H+ <=> Phylloquinol + NAD+ (R03816, EC 1.6.5.2). Catalysed by NAD(P)H dehydrogenase (quinone): LQF76_01315.
* Heme => Heme O. Heme + H2O + trans,trans-Farnesyl diphosphate <=> Heme O + Diphosphate (R07411, EC 2.5.1.141). Catalysed by heme o synthase: LQF76_12835.
* Heme O => Heme A. Heme O + H2O + 2 Acceptor <=> Heme A + 2 Reduced acceptor (R07412, EC 1.17.99.9). Catalysed by heme a synthase: LQF76_12830.
* GTP => 7,8-Dihydroneopterin 3'-triphosphate. GTP + H2O <=> 7,8-Dihydroneopterin 3'-triphosphate + Formate (R00424, EC 3.5.4.16). Catalysed by GTP cyclohydrolase IA: folE (LQF76_01930).
* 7,8-Dihydroneopterin 3'-triphosphate => 6-Pyruvoyltetrahydropterin. 7,8-Dihydroneopterin 3'-triphosphate <=> 6-Pyruvoyltetrahydropterin + Triphosphate (R04286, EC 4.2.3.12). Catalysed by 6-pyruvoyltetrahydropterin/6-carboxytetrahydropterin synthase: LQF76_01630.
* 4-Methyl-5-(2-phosphooxyethyl)thiazole + 4-Amino-5-hydroxymethyl-2-methylpyrimidine diphosphate => Thiamin monophosphate. 4-Amino-5-hydroxymethyl-2-methylpyrimidine diphosphate + 4-Methyl-5-(2-phosphooxyethyl)thiazole <=> Diphosphate + Thiamin monophosphate (R03223, EC 2.5.1.3). Catalysed by thiamine-phosphate pyrophosphorylase: LQF76_03620.
* Menaquinone => Menaquinol. Menaquinone + H+ + NADH <=> Menaquinol + NAD+ (R02964, EC 1.6.5.2). Catalysed by NAD(P)H dehydrogenase (quinone): LQF76_01315.
* NAD+ => NADP+. ATP + NAD+ <=> ADP + NADP+ (R00104, EC 2.7.1.23). Catalysed by NAD+ kinase: LQF76_12850, LQF76_13710.
* Tetrahydrofolate <=> THF-L-glutamate. ATP + Tetrahydrofolate + L-Glutamate <=> ADP + Orthophosphate + THF-L-glutamate (R00942, EC 6.3.2.17). Catalysed by dihydrofolate synthase / folylpolyglutamate synthase: LQF76_14895.
* UDP-glucuronate <=> UDP-D-galacturonate (R01385, EC 5.1.3.6). Catalysed by UDP-glucuronate 4-epimerase: LQF76_11600.
* Enzyme N6-(dihydrolipoyl)lysine <=> Enzyme N6-(lipoyl)lysine. Enzyme N6-(dihydrolipoyl)lysine + NAD+ <=> Enzyme N6-(lipoyl)lysine + NADH + H+ (R07618, EC 1.8.1.4). Catalysed by dihydrolipoyl dehydrogenase: lpdA (LQF76_03395).
* L-Methionine => S-Adenosyl-L-methionine. Orthophosphate + Diphosphate + S-Adenosyl-L-methionine <=> ATP + L-Methionine + H2O (R00177, EC 2.5.1.6). Catalysed by S-adenosylmethionine synthetase: metK (LQF76_12380).
* Cob(I)alamin => Cobamide coenzyme. ATP + Cob(I)alamin <=> Triphosphate + Cobamide coenzyme (R01492, EC 2.5.1.17). Catalysed by cob(I)alamin adenosyltransferase: LQF76_02860; cob(I)alamin adenosyltransferase: cobO, LQF76_10700.
* L-Cysteine => [Enzyme]-S-sulfanylcysteine. [Enzyme]-cysteine + L-Cysteine <=> [Enzyme]-S-sulfanylcysteine + L-Alanine (R07460, EC 2.8.1.7). Catalysed by cysteine desulfurase: LQF76_00005, LQF76_00350, nifS (LQF76_06425).
* Octanoic acid => [Lipoyl-carrier protein E2]-N6-octanoyl-L-lysine. ATP + Octanoic acid + Lipoyl-carrier protein E2 <=> [Lipoyl-carrier protein E2]-N6-octanoyl-L-lysine + AMP + Diphosphate (R12429, EC 6.3.1.20). Catalysed by lipoate---protein ligase: LQF76_03210.
* THF-polyglutamate <=> THF-polyglutamate. ATP + THF-polyglutamate(n) + L-Glutamate <=> ADP + Orthophosphate + THF-polyglutamate(n+1) (R04241, EC 6.3.2.17). Catalysed by dihydrofolate synthase / folylpolyglutamate synthase: LQF76_14895.

Other genes on the map:
* folK (LQF76_06170): 2-amino-4-hydroxy-6-hydroxymethyldihydropteridine diphosphokinase [K00950; EC 2.7.6.3]

Modules complete in this genome:
* Adenine ribonucleotide biosynthesis, IMP => ADP,ATP (M00049)
* Pyrimidine ribonucleotide biosynthesis, UMP => UDP/UTP,CDP/CTP (M00052)
* NAD biosynthesis, aspartate => quinolinate => NAD (M00115)
* Coenzyme A biosynthesis, pantothenate => CoA (M00120)
* Heme biosynthesis, plants and bacteria, glutamate => heme (M00121)
* Lipoic acid biosynthesis, plants and bacteria, octanoyl-ACP => dihydrolipoyl-E2/H (M00881)
* Biotin biosynthesis, BioU pathway, pimeloyl-ACP/CoA => biotin (M00950)
